One subsystem of SRR9275410.asm1 (Gibbons-Lab/2021_microbiome_course_data), a genome-scale metabolic model of an organism or community that the file does not name: 23 reactions and 24 genes.
The model file names no subsystems; reactions are grouped by the subsystem or pathway that their identifiers have in BiGG, VMH, KEGG or MetaCyc, so a group may be only a fragment of its pathway.

1. Alcohol dehydrogenase (ethanol, NADP), EC 1.1.1.1, 1.1.1.184, 1.1.1.2, 1.1.1.21, 1.1.1.71
   Ethanol + Nicotinamide adenine dinucleotide phosphate <-> Acetaldehyde + H+ + Nicotinamide adenine dinucleotide phosphate - reduced  (cytosol)
   Genes: k141_2_1 or k141_62_87 or k141_7_8
   KEGG R00746; MetaNetX MNXR95726

2. Enolase, EC 4.2.1.11
   D-Glycerate 2-phosphate <-> H2O + Phosphoenolpyruvate  (cytosol)
   Genes: k141_62_151
   Rhea 10164, 10165; KEGG R00658; MetaNetX MNXR97932

3. Pyruvate kinase, EC 2.7.1.40
   ADP + H+ + Phosphoenolpyruvate -> ATP + Pyruvate  (cytosol)
   Genes: k141_62_185
   Rhea 18157, 18158; KEGG R00200; MetaNetX MNXR103371

4. L-lactate dehydrogenase, EC 1.1.1.27
   L-Lactate + Nicotinamide adenine dinucleotide <-> H+ + Nicotinamide adenine dinucleotide - reduced + Pyruvate  (cytosol)
   Genes: k141_2_17 or k141_79_12 or (k141_2_17 and k141_79_12)
   Rhea 23444, 23445; KEGG R00703; MetaNetX MNXR101040

5. Pyruvate dehydrogenase, EC 1.2.1.51, 1.2.4.1, 1.8.1.4, 2.3.1.12
   Coenzyme A + Nicotinamide adenine dinucleotide + Pyruvate -> Acetyl-CoA + CO2 + Nicotinamide adenine dinucleotide - reduced  (cytosol)
   Genes: k141_52_3 or k141_62_98
   Rhea 28042, 28043; KEGG R00209; MetaNetX MNXR102425

6. Fructose-bisphosphate aldolase, EC 4.1.2.13
   D-Fructose 1,6-bisphosphate <-> Dihydroxyacetone phosphate + Glyceraldehyde 3-phosphate  (cytosol)
   Genes: k141_89_73
   Rhea 14729, 14730; KEGG R01068; MetaNetX MNXR99459

7. Triose-phosphate isomerase, EC 5.3.1.1
   Dihydroxyacetone phosphate <-> Glyceraldehyde 3-phosphate  (cytosol)
   Genes: k141_79_14 or k141_79_15
   Rhea 18585, 18586; KEGG R01015; MetaNetX MNXR104918

8. Glyceraldehyde-3-phosphate dehydrogenase, EC 1.2.1.12, 1.2.1.59
   Glyceraldehyde 3-phosphate + Nicotinamide adenine dinucleotide + Phosphate <-> 3-Phospho-D-glyceroyl phosphate + H+ + Nicotinamide adenine dinucleotide - reduced  (cytosol)
   Genes: k141_30_86
   Rhea 10300, 10301; KEGG R01061; MetaNetX MNXR100040

9. Glyceraldehyde-3-phosphate dehydrogenase (NAD(P)+) (phosphorylating), EC 1.2.1.13, 1.2.1.59
   3-Phospho-D-glyceroyl phosphate + H+ + Nicotinamide adenine dinucleotide phosphate - reduced -> Glyceraldehyde 3-phosphate + Nicotinamide adenine dinucleotide phosphate + Phosphate  (cytosol)
   Genes: k141_30_86
   Rhea 10296, 10297; KEGG R01063; MetaNetX MNXR100041

10. Phosphoglycerate kinase, EC 2.7.2.3
   3-Phospho-D-glycerate + ATP <-> 3-Phospho-D-glyceroyl phosphate + ADP  (cytosol)
   Genes: k141_79_15
   Rhea 14801, 14802; KEGG R01512; MetaNetX MNXR102538

11. Fructose-bisphosphatase, EC 3.1.3.11
   D-Fructose 1,6-bisphosphate + H2O -> D-Fructose 6-phosphate + Phosphate  (cytosol)
   Genes: k141_37_14
   Rhea 11064, 11065; MetaNetX MNXR99465

12. Glucose 6 phosphate isomerase, EC 5.3.1.9
   Beta D glucose 6 phosphate <-> D-Fructose 6-phosphate  (cytosol)
   Genes: k141_7_31
   KEGG R03321; MetaNetX MNXR99910

13. Glucose-6-phosphate isomerase, EC 5.3.1.9
   D-Glucose 6-phosphate <-> D-Fructose 6-phosphate  (cytosol)
   Genes: k141_7_31
   MetaNetX MNXR102535

14. Glucose-6-phosphateisomerase,glycosome
   Alpha-D-glucose 6 phosphate <-> D-Fructose 6-phosphate  (cytosol)
   Genes: k141_7_31

15. Glucose-1-phosphatase, EC 3.1.3.10
   D-Glucose 1-phosphate + H2O -> D-Glucose + Phosphate  (cytosol)
   Genes: k141_62_132
   Rhea 19933, 19934; KEGG R00304; MetaNetX MNXR99844

16. Hexokinase (D-glucose:ATP), EC 2.7.1.1, 2.7.1.2
   ATP + D-Glucose -> ADP + D-Glucose 6-phosphate + H+  (cytosol)
   Genes: k141_14_80 or k141_3_2
   Rhea 17825, 17826; KEGG R00299; MetaNetX MNXR100612

17. Glucose-6-phosphate phosphatase, EC 3.1.3.58, 3.1.3.9
   D-Glucose 6-phosphate + H2O -> D-Glucose + Phosphate  (cytosol)
   Genes: k141_3_2 or k141_62_132
   Rhea 16689, 16690; KEGG R00303; MetaNetX MNXR99912

18. Glycine-cleavage complex, EC 1.8.1.4
   Dihydrolipolprotein H2S2X + Nicotinamide adenine dinucleotide -> H+ + Lipoylprotein S2X + Nicotinamide adenine dinucleotide - reduced  (cytosol)
   Genes: k141_52_3 or k141_62_98 or (k141_52_3 and k141_64_8)
   KEGG R03815; MetaNetX MNXR100069

19. Glucose-1-phosphate adenylyltransferase, EC 2.7.7.27
   ATP + D-Glucose 1-phosphate + H+ -> ADPglucose + Diphosphate  (cytosol)
   Genes: k141_18_19
   Rhea 12120, 12121; KEGG R00948; MetaNetX MNXR100243

20. Glucokinase/hexokinase (glc-A)
   ATP + Alpha D-glucose -> ADP + Alpha-D-glucose 6 phosphate + H+  (cytosol)
   Genes: k141_14_80

21. Phosphoglycerate mutase, EC 5.4.2.1, 5.4.2.11, 5.4.2.12
   D-Glycerate 2-phosphate <-> 3-Phospho-D-glycerate  (cytosol)
   Genes: k141_14_115 or k141_51_88
   Rhea 15901, 15902; KEGG R01518; MetaNetX MNXR102547

22. 1,4-alpha-glucan branching enzyme (glycogen -> bglycogen), EC 2.4.1.18
   Glycogen C6H10O5 -> Branching glycogen  (cytosol)
   Genes: k141_62_174
   MetaNetX MNXR100155

23. Glycogen debranching enzyme (bglycogen -> glycogen), EC 2.4.1.18
   Branching glycogen -> Glycogen C6H10O5  (cytosol)
   Genes: k141_62_191
   MetaNetX MNXR100155

Subsystem: Glycolysis / Gluconeogenesis